SRR9275158.asm1 (Gibbons-Lab/2021_microbiome_course_data): Sulfur metabolism
Organism: an organism or community that the file does not name
3 reactions and 4 genes.
The model file names no subsystems; reactions are grouped by the subsystem or pathway that their identifiers have in BiGG, VMH, KEGG or MetaCyc, so a group may be only a fragment of its pathway.

1. Aminoacetaldehyde oxidation
   Aminoacetaldehyde + H2O + NAD+ <-> Glycine + 2 H+ + NADH  (cytosol)
   Genes: k141_96_6

2. Adenosine 5'-phosphosulfate reductase;, EC 1.8.4.10
   Adenosine 5'-phosphosulfate + Reduced thioredoxin -> AMP + 2 H+ + Sulfite + Oxidized thioredoxin  (cytosol)
   Genes: k141_109_15 or k141_126_17 or k141_98_16

3. Metanesulfonate reductase  NADPH2, EC 1.8.2.2
   Methanethiol + 3 H2O + 3 NADP+ <-> 4 H+ + Methanesulfonate + 3 NADPH  (cytosol)